A KEGG organism pathway
Organism: Mycobacterium avium subsp. paratuberculosis E1 (Prokaryotes > Bacteria > Actinomycetota > Mycobacterium)
The steps and any description are KEGG's general ones. This genome's genes are matched to them by orthology.

Reaction sequence 1 (genes listed for only part of it)
(1) Phosphatidate => CDP-diacylglycerol. CTP + Phosphatidate <=> Diphosphate + CDP-diacylglycerol (R01799, EC 2.7.7.41). Catalysed by phosphatidate cytidylyltransferase: RC58_04230.
(2) CDP-diacylglycerol => Phosphatidylserine. CDP-diacylglycerol + L-Serine <=> CMP + Phosphatidylserine (R01800, EC 2.7.8.8). Catalysed by CDP-diacylglycerol---serine O-phosphatidyltransferase: RC58_20095.
(3) Phosphatidylserine => Phosphatidylethanolamine. Reaction R02055. No gene is listed for this step.

Further reactions
- sn-Glycero-3-phosphocholine => sn-Glycerol 3-phosphate + Choline. sn-Glycero-3-phosphocholine + H2O <=> Choline + sn-Glycerol 3-phosphate (R01030, EC 3.1.4.46). Catalysed by glycerophosphoryl diester phosphodiesterase: RC58_16795, RC58_18305.
- sn-Glycerol 3-phosphate <=> Glycerone phosphate. sn-Glycerol 3-phosphate + NAD+ <=> Glycerone phosphate + NADH + H+ (R00842, EC 1.1.1.94). Catalysed by glycerol-3-phosphate dehydrogenase (NAD(P)+): RC58_03825, RC58_20760.
- 1-Acyl-sn-glycerol 3-phosphate => Phosphatidate. Phosphatidate + CoA <=> 1-Acyl-sn-glycerol 3-phosphate + Acyl-CoA (R02241, EC 2.3.1.51). Catalysed by 1-acyl-sn-glycerol-3-phosphate acyltransferase: RC58_09520.
- sn-Glycerol 3-phosphate <=> Glycerone phosphate. sn-Glycerol 3-phosphate + NADP+ <=> Glycerone phosphate + NADPH + H+ (R00844, EC 1.1.1.94). Catalysed by glycerol-3-phosphate dehydrogenase (NAD(P)+): RC58_03825, RC58_20760.
- sn-Glycerol 3-phosphate <=> Glycerone phosphate. sn-Glycerol 3-phosphate + FAD <=> Glycerone phosphate + FADH2 (R00848, EC 1.1.5.3). Catalysed by glycerol-3-phosphate dehydrogenase: RC58_01700, RC58_09110.
- sn-Glycerol 3-phosphate => 1-Acyl-sn-glycerol 3-phosphate. sn-Glycerol 3-phosphate + Acyl-CoA <=> 1-Acyl-sn-glycerol 3-phosphate + CoA (R00851, EC 2.3.1.15). Catalysed by glycerol-3-phosphate O-acyltransferase: RC58_07585, RC58_12865.
- sn-Glycero-3-phosphoethanolamine => Ethanolamine + sn-Glycerol 3-phosphate. sn-Glycero-3-phosphoethanolamine + H2O <=> Ethanolamine + sn-Glycerol 3-phosphate (R01470, EC 3.1.4.46). Catalysed by glycerophosphoryl diester phosphodiesterase: RC58_16795, RC58_18305.
- CDP-diacylglycerol => Phosphatidylglycerophosphate. CDP-diacylglycerol + sn-Glycerol 3-phosphate <=> CMP + Phosphatidylglycerophosphate (R01801, EC 2.7.8.5). Catalysed by CDP-diacylglycerol---glycerol-3-phosphate 3-phosphatidyltransferase: RC58_04680.
- CDP-diacylglycerol + Phosphatidylglycerol => Cardiolipin. Phosphatidylglycerol + CDP-diacylglycerol <=> Cardiolipin + CMP (R02030, EC 2.7.8.41). Catalysed by cardiolipin synthase (CMP-forming): RC58_11455.

Name of this pathway: Glycerophospholipid metabolism - Mycobacterium avium subsp. paratuberculosis E1
KEGG pathway mavi00564
Class: Metabolism > Lipid metabolism
